Vitamin B2 metabolism in Streptococcus mutans 14D
Subsystem of AGORA2 Streptococcus mutans 14D, a genome-scale metabolic model of Streptococcus mutans 14D, version 2.01. It holds 6 reactions and 10 genes.

1. Ferroxidase, EC 1.16.3.1
   4 Fe2+ + 4 H+ + O2 -> 4 Fe3+ + 2 H2O  (cytosol)
   Genes: SMU92_RS03940

2. GTP diphosphokinase, EC 2.7.6.5
   ATP + GTP -> AMP + Guanosine 3-diphosphate 5-triphosphate + H+  (cytosol)
   Genes: SMU92_RS04510 or (SMU92_RS05970 or WP_002287396.1 or SMU92_RS08680 or WP_002262356.1)

3. 5-Nucleotidase (dTMP), EC 3.1.3.35, 3.1.3.5, 3.1.3.89
   H2O + NMN -> phosphate + N-Ribosylnicotinamide  (cytosol)
   Genes: SMU92_RS01615

4. Riboflavin Kinase, EC 2.7.1.26
   ATP + Riboflavin -> ADP + FMN + H+  (cytosol)
   Genes: 857113.3.71_19_17.peg

5. FMN Adenylyltransferase, EC 2.7.7.2
   ATP + FMN + H+ -> FAD + Diphosphate  (cytosol)
   Genes: 857113.3.71_19_17.peg

6. FMN reductase, EC 1.5.1.29
   FMN + H+ + NADH -> Reduced FMN + NAD+  (cytosol)
   Genes: I6L88_RS03975 or WP_002276994.1